One subsystem of NT5002 (franciscozorrilla/melanie_screen_GEMs), a genome-scale metabolic model of an organism or community that the file does not name: 9 reactions and 3 genes.
The model file names no subsystems; reactions are grouped by the subsystem or pathway that their identifiers have in BiGG, VMH, KEGG or MetaCyc, so a group may be only a fragment of its pathway.

1. Hydrolysis of galactomannan (extracellular)
   149 H2O + Galactomannan (n=600 repeat units mannose, alpha-1,4 man) => 150 Galactomannan(n=4 repeat units mannose, alpha-1,4 man)  (extracellular space)
   Genes: NZ_CP072255_1_2982

2. Hydrolysis of galactomannan (extracellular)
   99 H2O + Galactomannan (n=600 repeat units mannose, alpha-1,4 man) => 100 Galactomannan(n=6 repeat units mannose, alpha-1,4 man)  (extracellular space)
   Genes: NZ_CP072255_1_2982

3. Hydrolysis of galactomannan (extracellular)
   124 H2O + Galactomannan (n=600 repeat units mannose, alpha-1,4 man) => 75 Galactomannan(n=4 repeat units mannose, alpha-1,4 man) + 50 Galactomannan(n=6 repeat units mannose, alpha-1,4 man)  (extracellular space)
   Genes: NZ_CP072255_1_2982

4. Hydrolysis of glucomannan (extracellular)
   149 H2O + Glucomannan (n=600 repeat units, glc beta-1,4 man) => 150 Glucomannan (n=4 repeat units, glc beta-1,4 man)  (extracellular space)
   Genes: NZ_CP072255_1_2879 and NZ_CP072255_1_2982

5. Hydrolysis of glucomannan (extracellular)
   99 H2O + Glucomannan (n=600 repeat units, glc beta-1,4 man) => 100 Glucomannan (n=6 repeat units, glc beta-1,4 man)  (extracellular space)
   Genes: NZ_CP072255_1_2879 and NZ_CP072255_1_2982

6. Hydrolysis of glucomannan (extracellular)
   124 H2O + Glucomannan (n=600 repeat units, glc beta-1,4 man) => 75 Glucomannan (n=4 repeat units, glc beta-1,4 man) + 50 Glucomannan (n=6 repeat units, glc beta-1,4 man)  (extracellular space)
   Genes: NZ_CP072255_1_2879 and NZ_CP072255_1_2982

7. Mannase
   H2O + Mannotetraose => D-Mannose + Mannotriose (beta-1,4)  (cytosol)
   Genes: NZ_CP072255_1_2233

8. Mannase
   H2O + Mannotriose (beta-1,4) => D-Mannose + Mannobiose (beta-1,4)  (cytosol)
   Genes: NZ_CP072255_1_2233

9. Mannase
   H2O + Mannobiose (beta-1,4) => 2 D-Mannose  (cytosol)
   Genes: NZ_CP072255_1_2233

Genes: NZ_CP072255_1_2982, NZ_CP072255_1_2879, NZ_CP072255_1_2233

Subsystem: Mannan Metabolism